(R)- and (S)-3-hydroxybutanoate biosynthesis (engineered) in an organism or community that the file does not name
Subsystem of R_intestinalis_L182 (cumbof/muODE), a genome-scale metabolic model of an organism or community that the file does not name. It holds 40 reactions and 2 genes.

- CoA + 3-Oxoadipyl-CoA → Acetyl-CoA + Succinyl-CoA in the cytosol. Succinyl-CoA:acetyl-CoA C-acyltransferase (EC 2.3.1.16, 2.3.1.9), encoded by LR027880_1_613.
- 2 Acetyl-CoA ⇌ CoA + Acetoacetyl-CoA in the cytosol. Acetyl-CoA:acetyl-CoA C-acetyltransferase (EC 2.3.1.16, 2.3.1.9), encoded by LR027880_1_613.
- NAD + (S)-3-Hydroxybutyryl-CoA ⇌ H+ + NADH + Acetoacetyl-CoA in the cytosol. (S)-3-Hydroxybutanoyl-CoA:NAD+ oxidoreductase (EC 1.1.1.35), encoded by LR027880_1_614.
- 2 H+ + NADPH + Acetoacetyl-CoA → NADP + 3-Hydroxybutanoyl-CoA in the cytosol. (S)-3-Hydroxybutanoyl-CoA:NADP+ oxidoreductase (EC 1.1.1.157), encoded by LR027880_1_614.
- Acetyl-CoA + Propionyl-CoA ⇌ CoA + 2-Methylacetoacetyl-CoA in the cytosol. acetyl-CoA:propanoyl-CoA 2-C-acetyltransferase (EC 2.3.1.16, 2.3.1.9), encoded by LR027880_1_613.
- Acetyl-CoA + Butyryl-CoA ⇌ CoA + 3-Oxohexanoyl-CoA in the cytosol. butanoyl-CoA:acetyl-CoA C-butanoyltransferase (EC 2.3.1.16, 2.3.1.9), encoded by LR027880_1_613.
- NAD + (S)-Hydroxyhexanoyl-CoA ⇌ H+ + NADH + 3-Oxohexanoyl-CoA in the cytosol. (S)-Hydroxyhexanoyl-CoA:NAD+ oxidoreductase (EC 1.1.1.35), encoded by LR027880_1_614.
- Acetyl-CoA + Octanoyl-CoA ⇌ CoA + 3-Oxodecanoyl-CoA in the cytosol. Octanoyl-CoA:acetyl-CoA C-acyltransferase (EC 2.3.1.16, 2.3.1.9), encoded by LR027880_1_613.
- NAD + (S)-Hydroxydecanoyl-CoA ⇌ H+ + NADH + 3-Oxodecanoyl-CoA in the cytosol. (S)-Hydroxydecanoyl-CoA:NAD+ oxidoreductase (EC 1.1.1.35), encoded by LR027880_1_614.
- Acetyl-CoA + Myristoyl-CoA ⇌ CoA + 3-Oxopalmitoyl-CoA in the cytosol. myristoyl-CoA:acetylCoA C-myristoyltransferase (EC 2.3.1.16, 2.3.1.9), encoded by LR027880_1_613.
- NAD + (S)-3-Hydroxyhexadecanoyl-CoA ⇌ H+ + NADH + 3-Oxopalmitoyl-CoA in the cytosol. (S)-3-Hydroxyhexadecanoyl-CoA:NAD+ oxidoreductase (EC 1.1.1.35), encoded by LR027880_1_614.
- Acetyl-CoA + Decanoyl-CoA ⇌ CoA + 3-Oxododecanoyl-CoA in the cytosol. Decanoyl-CoA:acetyl-CoA C-acyltransferase (EC 2.3.1.16, 2.3.1.9), encoded by LR027880_1_613.
- NAD + (S)-3-Hydroxydodecanoyl-CoA ⇌ H+ + NADH + 3-Oxododecanoyl-CoA in the cytosol. (S)-3-Hydroxydodecanoyl-CoA:NAD+ oxidoreductase (EC 1.1.1.35), encoded by LR027880_1_614.
- Acetyl-CoA + Hexanoyl-CoA ⇌ CoA + 3-Oxooctanoyl-CoA in the cytosol. Hexanoyl-CoA:acetyl-CoA C-acyltransferase (EC 2.3.1.16, 2.3.1.9), encoded by LR027880_1_613.
- NAD + (S)-Hydroxyoctanoyl-CoA ⇌ H+ + NADH + 3-Oxooctanoyl-CoA in the cytosol. (S)-Hydroxyoctanoyl-CoA:NAD+ oxidoreductase (EC 1.1.1.35), encoded by LR027880_1_614.
- CoA + Benzoyl acetyl-CoA ⇌ H+ + Acetyl-CoA + Benzoyl-CoA in the cytosol. rxn03796 (EC 2.3.1.16, 2.3.1.9), encoded by LR027880_1_613.
- Acetyl-CoA + Acyl-CoA ⇌ CoA + 3-Oxoacyl-CoA in the cytosol. Acyl-CoA:acetyl-CoA C-acyltransferase (EC 2.3.1.16, 2.3.1.9), encoded by LR027880_1_613.
- NAD + (S)-3-Hydroxyacyl-CoA ⇌ H+ + NADH + 3-Oxoacyl-CoA in the cytosol. (3S)-3-Hydroxyacyl-CoA:NAD+ oxidoreductase (EC 1.1.1.35), encoded by LR027880_1_614.
- Acetyl-CoA + Lauroyl-CoA ⇌ CoA + 3-Oxotetradecanoyl-CoA in the cytosol. Lauroyl-CoA:acetyl-CoA C-acyltransferase (EC 2.3.1.16, 2.3.1.9), encoded by LR027880_1_613.
- H+ + NADH + 3-Oxotetradecanoyl-CoA → NAD + (S)-3-Hydroxytetradecanoyl-CoA in the cytosol. (S)-3-Hydroxytetradecanoyl-CoA:NAD+ oxidoreductase (EC 1.1.1.35), encoded by LR027880_1_614.
- Acetyl-CoA + OPC6-CoA ⇌ CoA + 3-Oxo-OPC8-CoA in the cytosol. rxn07681 (EC 2.3.1.16, 2.3.1.9), encoded by LR027880_1_613.
- NAD + 3-Hydroxy-OPC8-CoA ⇌ H+ + NADH + 3-Oxo-OPC8-CoA in the cytosol. rxn07680 (EC 1.1.1.35), encoded by LR027880_1_614.
- Acetyl-CoA + OPC4-CoA ⇌ CoA + 3-Oxo-OPC6-CoA in the cytosol. rxn07685 (EC 2.3.1.16, 2.3.1.9), encoded by LR027880_1_613.
- NAD + 3-Hydroxy-OPC6-CoA ⇌ H+ + NADH + 3-Oxo-OPC6-CoA in the cytosol. rxn07684 (EC 1.1.1.35), encoded by LR027880_1_614.
- Acetyl-CoA + (+)-7-Isojasmonic acid CoA ⇌ CoA + 3-Oxo-OPC4-CoA in the cytosol. rxn07689 (EC 2.3.1.16, 2.3.1.9), encoded by LR027880_1_613.
- NAD + 3-Hydroxy-OPC4-CoA ⇌ H+ + NADH + 3-Oxo-OPC4-CoA in the cytosol. rxn07688 (EC 1.1.1.35), encoded by LR027880_1_614.
- Acetyl-CoA + (4Z,7Z,10Z,13Z,16Z,19Z)-Docosahexaenoyl-CoA ⇌ CoA + (6Z,9Z,12Z,15Z,18Z,21Z)-3-Oxotetracosahexa-6,9,12,15,18,21-enoyl-CoA in the cytosol. rxn07727 (EC 2.3.1.16, 2.3.1.9), encoded by LR027880_1_613.
- Acetyl-CoA + (4Z,7Z,10Z,13Z,16Z)-Docosapentaenoyl-CoA ⇌ CoA + (6Z,9Z,12Z,15Z,18Z)-3-Oxotetracosapenta-6,9,12,15,18-enoyl-CoA in the cytosol. rxn07743 (EC 2.3.1.16, 2.3.1.9), encoded by LR027880_1_613.
- CoA + 7-Methyl-3-oxo-6-octenoyl-CoA ⇌ Acetyl-CoA + 5-Methylhex-4-enoyl-CoA in the cytosol. 7-methyl-3-oxo-6-octenoyl-CoA:acetyl-CoA C-acyltransferase (EC 2.3.1.16, 2.3.1.9), encoded by LR027880_1_613.
- CoA + 5-Methyl-3-oxo-4-hexenoyl-CoA ⇌ H+ + Acetyl-CoA + Dimethylacryloyl-CoA in the cytosol. 3-methylcrotonyl-CoA:acetyl-CoA C-acyltransferase (EC 2.3.1.16, 2.3.1.9), encoded by LR027880_1_613.
- NAD + 3alpha,7alpha,24-Trihydroxy-5beta-cholestanoyl-CoA ⇌ H+ + NADH + 3alpha,7alpha-Dihydroxy-5beta-24-oxocholestanoyl-CoA in the cytosol. 3alpha,7alpha,24-trihydroxy-5beta-cholestanoyl-CoA:NAD+ oxidoreductase (EC 1.1.1.35), encoded by LR027880_1_614.
- CoA + 3alpha,7alpha-Dihydroxy-5beta-24-oxocholestanoyl-CoA → Propionyl-CoA + Chenodeoxyglycocholoyl-CoA in the cytosol. acetyl-CoA C-acyltransferase, putative / 3-ketoacyl-CoA thiolase, putative (EC 2.3.1.16, 2.3.1.9), encoded by LR027880_1_613.
- NAD + 3alpha,7alpha,12alpha,24-Tetrahydroxy-5beta-cholestanoyl-CoA ⇌ H+ + NADH + 3alpha,7alpha,12alpha-Trihydroxy-5beta-24-oxocholestanoyl-CoA in the cytosol. 3alpha,7alpha,12alpha,24-tetrahydroxy-5beta-cholestanoyl-CoA:NAD+ oxidoreductase (EC 1.1.1.35), encoded by LR027880_1_614.
- NAD + (24R,25R)-3alpha,7alpha,12alpha,24-Tetrahydroxy-5beta-cholestan-26- oyl-CoA ⇌ H+ + NADH + 3alpha,7alpha,12alpha-Trihydroxy-5beta-24-oxocholestanoyl-CoA in the cytosol. 3alpha,7alpha,12alpha,24-tetrahydroxy-5beta-cholestanoyl-CoA:NAD+ oxidoreductase (EC 1.1.1.35), encoded by LR027880_1_614.
- NAD + (Hydroxymethylphenyl)succinyl-CoA ⇌ H+ + NADH + Benzoylsuccinyl-CoA in the cytosol. (3S)-3-Hydroxyacyl-CoA:NAD+ oxidoreductase (EC 1.1.1.35), encoded by LR027880_1_614.
- H+ + NADH + 3-Oxoadipyl-CoA → NAD + (3S)-3-Hydroxyadipyl-CoA in the cytosol. (S)-3-hydroxyacyl-CoA:NAD+ oxidoreductase (EC 1.1.1.35), encoded by LR027880_1_614.
- NAD + 3-Hydroxy-5-methylhex-4-enoyl-CoA ⇌ H+ + NADH + 5-Methyl-3-oxo-4-hexenoyl-CoA in the cytosol. 3-hydroxy-5-methylhex-4-enoyl-CoA:NAD+ oxidoreductase (EC 1.1.1.35), encoded by LR027880_1_614.
- NAD + (S)-3-Hydroxyoctadecanoyl-CoA → H+ + NADH + 3-Oxostearoyl-CoA in the cytosol. 3-hydroxyacyl-CoA dehydrogenase (3-oxooctadecanoyl-CoA) (EC 1.1.1.35), encoded by LR027880_1_614.
- CoA + 3-Oxostearoyl-CoA → H+ + Acetyl-CoA + Palmitoyl-CoA in the cytosol. 3-ketoacyl-CoA thiolase (EC 2.3.1.16, 2.3.1.9), encoded by LR027880_1_613.
- NAD + (2R)-3-hydroxy-2-methylpropanoate ⇌ H+ + NADH + (2S)-2-methyl-3-oxopropanoate in the cytosol. 3-Hydroxy-2-methylpropanoate:NAD+ oxidoreductase (EC 1.1.1.35), encoded by LR027880_1_614.